A KEGG organism pathway
Organism: Bacteroides thetaiotaomicron 7330 (Prokaryotes > Bacteria > Bacteroidota > Bacteroides)
Genes are placed on KEGG's reference pathway by orthology. The organism may not use every step.

[Reactions]
  L-Aspartate => L-Asparagine. ATP + L-Aspartate + Ammonia <=> AMP + Diphosphate + L-Asparagine (R00483, EC 6.3.1.1). Catalysed by aspartate--ammonia ligase: asnA (Btheta7330_00913).
  L-Asparagine => L-Aspartate. L-Asparagine + H2O <=> L-Aspartate + Ammonia (R00485, EC 3.5.1.1). Catalysed by L-asparaginase: ansB (Btheta7330_00321), ansA_1 (Btheta7330_00687), ansA_2 (Btheta7330_02024).
  Dhurrin => (S)-4-Hydroxymandelonitrile. Dhurrin + H2O <=> (S)-4-Hydroxymandelonitrile + beta-D-Glucose (R10035, EC 3.2.1.21). Catalysed by beta-glucosidase: xyl3A_1 (Btheta7330_00111), bglX_1 (Btheta7330_01140), bglX_2 (Btheta7330_01234), xyl3A_2 (Btheta7330_01236), bglX_3 (Btheta7330_03271), bglX_4 (Btheta7330_04370), bglX_5 (Btheta7330_04719), bglB_2 (Btheta7330_04985).
  Glycine <=> L-Serine. 5,10-Methylenetetrahydrofolate + Glycine + H2O <=> Tetrahydrofolate + L-Serine (R00945, EC 2.1.2.1). Catalysed by glycine hydroxymethyltransferase: glyA (Btheta7330_02358).
  Prunasin => Mandelonitrile. Prunasin + H2O <=> Mandelonitrile + D-Glucose (R02558, EC 3.2.1.21). Catalysed by beta-glucosidase: xyl3A_1, bglX_1, bglX_2, xyl3A_2, bglX_3, bglX_4, bglX_5, bglB_2.
  Amygdalin => Prunasin. Prunasin + D-Glucose <=> Amygdalin + H2O (R02985, EC 3.2.1.21). Catalysed by beta-glucosidase: xyl3A_1, bglX_1, bglX_2, xyl3A_2, bglX_3, bglX_4, bglX_5, bglB_2.
  Lotaustralin => (2R)-2-Hydroxy-2-methylbutanenitrile. Lotaustralin + H2O <=> (2R)-2-Hydroxy-2-methylbutanenitrile + beta-D-Glucose (R10039, EC 3.2.1.21). Catalysed by beta-glucosidase: xyl3A_1, bglX_1, bglX_2, xyl3A_2, bglX_3, bglX_4, bglX_5, bglB_2.
  Linamarin => Acetone cyanohydrin. Linamarin + H2O <=> Acetone cyanohydrin + beta-D-Glucose (R10040, EC 3.2.1.21). Catalysed by beta-glucosidase: xyl3A_1, bglX_1, bglX_2, xyl3A_2, bglX_3, bglX_4, bglX_5, bglB_2.

The pathway described above: Cyanoamino acid metabolism - Bacteroides thetaiotaomicron 7330
KEGG pathway btho00460
Class: Metabolism > Metabolism of other amino acids
